Lactobacillus rhamnosus strain R19-3 (Tjmoutinho/Lactobacillus): Phenylalanine metabolism
Organism: Lacticaseibacillus rhamnosus
3 reactions and 6 genes.
The model file names no subsystems; reactions are grouped by the subsystem or pathway that their identifiers have in BiGG, VMH, KEGG or MetaCyc, so a group may be only a fragment of its pathway.

reaction | equation | compartment | EC | gene rule | PMID
2-phenylacetamide amidohydrolase | H2O + H+ + 2-Phenylacetamide ⇌ NH3 + PACT | cytosol | 3.5.1.4 | 47715_._137_._peg_._3104 | -
acetaldehyde:NAD+ oxidoreductase (CoA-acetylating) | NAD + CoA + Acetaldehyde ⇌ NADH + Acetyl-CoA + H+ | cytosol | 1.2.1.10 | 47715_._137_._peg_._1291 | -
L-Phenylalanine:2-oxoglutarate aminotransferase | 2-Oxoglutarate + L-Phenylalanine ⇌ L-Glutamate + Phenylpyruvate | cytosol | 2.6.1.1, 2.6.1.5, 2.6.1.57 | (47715_._137_._peg_._192 or 47715_._137_._peg_._2994) or (47715_._137_._peg_._2461 or 47715_._137_._peg_._3050) | -

Genes: 47715_._137_._peg_._3104, 47715_._137_._peg_._1291, 47715_._137_._peg_._192, 47715_._137_._peg_._2994, 47715_._137_._peg_._2461, 47715_._137_._peg_._3050